Aminobenzoate degradation in Piscibacillus halophilus
Subsystem of 571933.10 (emmamglass/ProbioticsAndWomensHealth), a genome-scale metabolic model of Piscibacillus halophilus. It holds 6 reactions and 8 genes.
The model file names no subsystems; reactions are grouped by the subsystem or pathway that their identifiers have in BiGG, VMH, KEGG or MetaCyc, so a group may be only a fragment of its pathway.
The model names genes by KEGG entries, such as vei:Veis_0353. These are probably homologs, not this organism's own genes.

1. Acylamide aminohydrolase, EC 3.5.1.4
   Benzamide + H2O -> Benzoate + NH3  (cytosol)
   Genes: vei:Veis_0353 or lagg:B0E33_10030

2. rxn07541, EC 1.7.1.-
   o-Nitrobenzoate + 2 NADPH + 2 H+ <-> o-Hydroxylaminobenzoate + H2O + 2 NADP  (cytosol)
   Genes: ag:BAF56676

3. 3-hydroxy-5-oxohexanoyl-CoA:acetate CoA-transferase, EC 2.8.3.-, 2.8.3.8
   3-Hydroxy-5-oxohexanoate + Acetyl-CoA <-> 3-Hydroxy-5-oxohexanoyl-CoA + Acetate  (cytosol)
   Genes: bthv:CQJ30_14350

4. 4-Nitrophenylphosphatase, EC 3.1.3.1, 3.1.3.2, 3.1.3.41
   4-Nitrophenyl phosphate + H2O <-> PNP + Phosphate  (cytosol)
   Genes: pasa:BAOM_4487

5. vanillin:NAD oxidoreductase, EC 1.2.1.67
   Vanillin + H2O + NAD <-> Vanillate + NADH + 2 H+  (cytosol)
   Genes: phr:C6569_00880 or pstg:E8M01_18255

6. (S)-2-Hydroxy-2-Phenylacetate:Acceptor 2-Oxidoreductase, EC 1.1.99.31
   (S)-Mandelate + FMN <-> Benzoylformate + FMNH2  (cytosol)
   Genes: bhm:D558_0941

Genes: vei:Veis_0353, lagg:B0E33_10030, ag:BAF56676, bthv:CQJ30_14350, pasa:BAOM_4487, phr:C6569_00880, pstg:E8M01_18255, bhm:D558_0941